Ubiquinone and other terpenoid-quinone biosynthesis in Prevotella sp. Marseille-P4119 (metagenomic species pangenome msp_0651)
Subsystem of Gut microbiome atlas model msp_0651, a genome-scale metabolic model of Prevotella sp. Marseille-P4119 (metagenomic species pangenome msp_0651). It holds 15 reactions.
The model file names no subsystems; reactions are grouped by the subsystem or pathway that their identifiers have in BiGG, VMH, KEGG or MetaCyc, so a group may be only a fragment of its pathway.

1. L-Tyrosine:2-oxoglutarate aminotransferase, EC 2.6.1.1, 2.6.1.1, 2.6.1.9, 2.6.1.5, 2.6.1.57, 2.6.1.9
   2-Oxoglutarate + L-Tyrosine <=> L-Glutamate + p-hydroxyphenylpyruvate  (cytosol)

2. Chorismate hydroxymutase, EC 5.4.4.2, 5.4.99.6
   Chorismate <=> Isochorismate  (cytosol)

3. 2-succinyl-5-enolpyruvyl-6-hydroxy-3-cyclohexene-1-carboxylate, EC 2.2.1.9
   2-Oxoglutarate + H+ + Isochorismate => CO2 + 2-Succinyl-5-enolpyruvyl-6-hydroxy-3-cyclohexene-1-carboxylate  (cytosol)

4. O-succinylbenzoate-CoA synthase, EC 4.2.1.-, 4.2.1.113
   SHCHC => H2O + Succinylbenzoate  (cytosol)

5. O-Succinylbenzoate:CoA ligase (AMP-forming), EC 6.2.1.26
   ATP + CoA + H+ + Succinylbenzoate => PPi + AMP + Succinylbenzoyl-CoA  (cytosol)

6. rxn05024, EC 4.1.3.36
   H+ + Succinylbenzoyl-CoA => H2O + 1,4-Dihydroxy-2-naphthoyl-CoA  (cytosol)

7. rxn05023, EC 3.1.2.-
   H2O + 1,4-Dihydroxy-2-naphthoyl-CoA => CoA + H+ + 1-4-Dihydroxy-2-naphthoate  (cytosol)

8. rxn04673, EC 2.5.1.-
   1-4-Dihydroxy-2-naphthoate + Phytyl diphosphate => CO2 + PPi + H+ + Demethylphylloquinone  (cytosol)

9. rxn04674, EC 2.1.1.-
   S-Adenosyl-L-methionine + Demethylphylloquinone => S-Adenosyl-homocysteine + H+ + Vitamin K1  (cytosol)

10. 3-demethylubiquinone-9 3-o-methyltransferase, EC 2.1.1.64
   S-Adenosyl-L-methionine + 2-Octaprenyl-3-methyl-5-hydroxy-6-methoxy-1,4-benzoquinone <=> S-Adenosyl-homocysteine + Ubiquinone-8  (cytosol)

11. S-adenosyl-L-methionine:3-polyprenylcatechol 1-O-methyltransferase, EC 2.1.1.-
   S-Adenosyl-L-methionine + 3-Polyprenylcatechol <=> S-Adenosyl-homocysteine + 2-Polyprenyl-6-methoxyphenol  (cytosol)

12. 2-octaprenyl-6-hydroxyphenol methylase, EC 2.1.1.64
   S-Adenosyl-L-methionine + 2-Octaprenyl-6-hydroxyphenol => S-Adenosyl-homocysteine + H+ + 2-Octaprenyl-6-methoxyphenol  (cytosol)

13. rxn03397, EC 2.1.1.-
   S-Adenosyl-L-methionine + 2-Octaprenyl-6-methoxy-1,4-benzoquinone => S-Adenosyl-homocysteine + H+ + 2-Octaprenyl-3-methyl-6-methoxy-1,4-benzoquinone  (cytosol)

14. s-adenosylmethione:2-demethylmenaquinol methyltransferase, EC 2.1.1.-
   S-Adenosyl-L-methionine + H+ + 2dmmq7 => S-Adenosyl-homocysteine + mql7  (cytosol)

15. rxn07332, EC 2.1.1.-, 2.1.1.295
   S-Adenosyl-L-methionine + 2-Methyl-6-phytylquinol => S-Adenosyl-homocysteine + H+ + 2,3-Dimethyl-5-phytylquinol  (cytosol)